Pathway: Terpenoid backbone biosynthesis - Leptolyngbya sp. BL0902
KEGG pathway lepb00900
Organism: Leptolyngbya sp. BL0902 (Prokaryotes > Bacteria > Cyanobacteriota > Leptolyngbya)
Projected from a reference pathway through KEGG orthologs, so not all of it need apply to this organism.
Only part of this genome's gene assignments is listed here.
Class: Metabolism > Metabolism of terpenoids and polyketides

Terpenoids, also known as isoprenoids, are a large class of natural products consisting of isoprene (C5) units. There are two biosynthetic pathways, the mevalonate pathway and the non-mevalonate pathway or the MEP/DOXP pathway, for the terpenoid building blocks: isopentenyl diphosphate (IPP) and dimethylallyl diphosphate (DMAPP). The action of prenyltransferases then generates higher-order building blocks: geranyl diphosphate (GPP), farsenyl diphosphate (FPP), and geranylgeranyl diphosphate (GGPP), which are the precursors of monoterpenoids (C10), sesquiterpenoids (C15), and diterpenoids (C20), respectively. Condensation of these building blocks gives rise to the precursors of sterols (C30) and carotenoids (C40). The MEP/DOXP pathway is absent in higher animals and fungi, but in green plants the MEP/DOXP and mevalonate pathways co-exist in separate cellular compartments. The MEP/DOXP pathway, operating in the plastids, is responsible for the formation of essential oil monoterpenes and linalyl acetate, some sesquiterpenes, diterpenes, and carotenoids and phytol. The mevalonate pathway, operating in the cytosol, gives rise to triterpenes, sterols, and most sesquiterpenes.

## Reactions
2-C-Methyl-D-erythritol 4-phosphate => 4-(Cytidine 5'-diphospho)-2-C-methyl-D-erythritol. 2-C-Methyl-D-erythritol 4-phosphate + CTP <=> 4-(Cytidine 5'-diphospho)-2-C-methyl-D-erythritol + Diphosphate (R05633, EC 2.7.7.60). Catalysed by 2-C-methyl-D-erythritol 4-phosphate cytidylyltransferase: GFS31_24600.
4-(Cytidine 5'-diphospho)-2-C-methyl-D-erythritol => 2-Phospho-4-(cytidine 5'-diphospho)-2-C-methyl-D-erythritol. 4-(Cytidine 5'-diphospho)-2-C-methyl-D-erythritol + ATP <=> 2-Phospho-4-(cytidine 5'-diphospho)-2-C-methyl-D-erythritol + ADP (R05634, EC 2.7.1.148). Catalysed by 4-diphosphocytidyl-2-C-methyl-D-erythritol kinase: GFS31_33660.
Geranyl diphosphate => all-trans-Nonaprenyl diphosphate. Geranyl diphosphate + 7 Isopentenyl diphosphate <=> all-trans-Nonaprenyl diphosphate + 7 Diphosphate (R09250, EC 2.5.1.84). Catalysed by all-trans-nonaprenyl-diphosphate synthase: GFS31_35700.
Geranylgeranyl diphosphate => all-trans-Nonaprenyl diphosphate. Geranylgeranyl diphosphate + 5 Isopentenyl diphosphate <=> all-trans-Nonaprenyl diphosphate + 5 Diphosphate (R09251, EC 2.5.1.85). Catalysed by all-trans-nonaprenyl-diphosphate synthase: GFS31_35700.

## Modules complete in this genome
C5 isoprenoid biosynthesis, non-mevalonate pathway (M00096)
